Lysine biosynthesis in Porphyromonas gingivalis W83
Subsystem of 242619.8 (emmamglass/PATHGENN), a genome-scale metabolic model of Porphyromonas gingivalis W83. It holds 9 reactions and 10 genes.
The model file names no subsystems; reactions are grouped by the subsystem or pathway that their identifiers have in BiGG, VMH, KEGG or MetaCyc, so a group may be only a fragment of its pathway.
Gene identifiers with a prefix, such as pgi:PG_0576, appear to be sequence matches in KEGG and can belong to other species.

1. Udp-N-Acetylmuramoyl-L-Alanyl-D-Glutamate:(L)-Meso-2,6-Diaminoheptanedioate Gamma-Ligase (Adp-Forming), EC 6.3.2.13
   meso-2,6-Diaminopimelate + UDP-N-acetylmuramoyl-L-alanyl-D-glutamate + ATP → UDP-N-acetylmuramoyl-L-alanyl-D-gamma-glutamyl-meso-2-6-diaminopimelate + ADP + Phosphate + H+  (cytosol)
   Genes: pgi:PG_0576

2. UDP-N-acetylmuramoyl-L-alanyl-D-glutamyl-meso-2,6-diaminopimeloyl-D-alanyl-D-alanine synthetase, EC 6.3.2.10, 6.3.2.15
   Ala-Ala + ATP + UDP-N-acetylmuramoyl-L-alanyl-D-gamma-glutamyl-meso-2-6-diaminopimelate ⇌ UDP-N-acetylmuramoyl-L-alanyl-D-glutamyl-6-carboxy-L-lysyl-D-alanyl- D-alanine + ADP + Phosphate + H+  (cytosol)
   Genes: pgt:PGTDC60_1102 or net:Neut_0908 or hmo:HM1_1592

3. N-Succinyl-LL-2,6-diaminoheptanedioate amidohydrolase, EC 3.5.1.18
   N-Succinyl-L-2,6-diaminopimelate + H2O ⇌ Succinate + LL-2,6-Diaminopimelate  (cytosol)
   Genes: sda:GGS_0373

4. DAP-decarboxylase, EC 4.1.1.20
   H+ + meso-2,6-Diaminopimelate → L-Lysine + CO2  (cytosol)
   Genes: pgi:PG_2188

5. N6-(L-1,3-Dicarboxypropyl)-L-Lysine:Nad+ Oxidoreductase (L-Lysine-Forming), EC 1.5.1.7
   Saccharopine + H2O + NAD ⇌ NADH + 2-Oxoglutarate + L-Lysine + H+  (cytosol)
   Genes: pgi:PG_0677

6. 2-Aminoadipic Aminotransferase, EC 2.6.1.39
   L-2-Aminoadipate + 2-Oxoglutarate ⇌ 2-Oxoadipate + L-Glutamate  (cytosol)
   Genes: has:Halsa_2304

7. meso-2,6-diaminoheptanedioate:NADP+ oxidoreductase (deaminating), EC 1.4.1.16
   H2O + NADP + meso-2,6-Diaminopimelate ⇌ L-2-Amino-6-oxopimelate + NADPH + NH3 + H+  (cytosol)
   Genes: pgi:PG_0806

8. (S)-2,3,4,5-tetrahydropyridine-2,6-dicarboxylate:NAD(P)+ oxidoreductase, EC 1.3.1.26
   tetrahydrodipicolinate + NAD ⇌ Dihydrodipicolinate + NADH + H+  (cytosol)
   Genes: pgi:PG_2002

9. (S)-2,3,4,5-tetrahydropyridine-2,6-dicarboxylate:NAD(P)+ oxidoreductase, EC 1.3.1.26
   NADP + tetrahydrodipicolinate ⇌ NADPH + H+ + Dihydrodipicolinate  (cytosol)
   Genes: pgi:PG_2002

Genes: pgi:PG_0576, pgt:PGTDC60_1102, net:Neut_0908, hmo:HM1_1592, has:Halsa_2304, sda:GGS_0373, pgi:PG_2188, pgi:PG_0806, pgi:PG_2002, pgi:PG_0677